Pseudomonas_SEED_model (Devlin-Moyer/macaw): Benzoate degradation
Organism: Pseudomonas putida KT2440
14 reactions and 15 genes.
The model file names no subsystems; reactions are grouped by the subsystem or pathway that their identifiers have in BiGG, VMH, KEGG or MetaCyc, so a group may be only a fragment of its pathway.

- NADP + (S)-3-Hydroxybutyryl-CoA <=> NADPH + H+ + Acetoacetyl-CoA in the cytosol_0. (S)-3-Hydroxybutanoyl-CoA:NADP+ oxidoreductase (EC 1.1.1.157), encoded by PP_3755 or PP_3755.
- NADH + O2 + H+ + Benzoate => NAD + cis-1,2-dihydroxybenzoate in the cytosol_0. benzoate 1,2-dioxygenase (EC 1.14.12.10), encoded by PP_3162 or PP_3161.
- NAD + cis-1,2-dihydroxybenzoate => NADH + CO2 + Catechol in the cytosol_0. 1R 6S 1 6 dihydroxycyclohexa 2 4 diene 1 carboxylate NAD plus oxidoreductase decarboxylating (EC 1.3.1.25), encoded by PP_3164.
- O2 + Catechol => 2 H+ + cis,cis-Muconate in the cytosol_0. Catechol:oxygen 1,2-oxidoreductase(decyclizing) (EC 1.13.11.1), encoded by (PP_3166 or PP_3713) or (PP_3713 or PP_3166).
- O2 + Protocatechuate => 2 H+ + 3-Carboxy-cis,cis-muconate in the cytosol_0. Protocatechuate:oxygen 3,4-oxidoreductase (decyclizing) (EC 1.13.11.3), encoded by PP_4655 or PP_4656.
- 4-Carboxymuconolactone <=> H+ + 3-Carboxy-cis,cis-muconate in the cytosol_0. 2-Carboxy-2,5-dihydro-5-oxofuran-2-acetate lyase (decyclizing) (EC 5.5.1.2), encoded by PP_1379.
- H2O + 6-Carboxyhex-2-enoyl-CoA <=> 3-Hydroxypimelyl-CoA in the cytosol_0. dicarboxylate enoyl-coa hydratase (c7:0) (EC 4.2.1.-), encoded by PP_3358.
- H2O + 2-Oxocyclohexane-1-carbonyl-CoA <=> 2 H+ + Pimeloyl-CoA in the cytosol_0. rxn03871 (EC 3.1.2.-), encoded by PP_1617.
- H2O + Cyclohex-1-ene-1-carboxyl-CoA <=> 2-Hydroxycyclohexane-1-carboxyl-CoA in the cytosol_0. rxn03879 (EC 4.2.1.-), encoded by PP_3358.
- H+ + 4-Carboxymuconolactone => CO2 + 3-oxoadipate-enol-lactone in the cytosol_0. 4-Carboxymuconolactone carboxy-lyase (EC 4.1.1.44), encoded by PP_1381 or PP_3648.
- H2O + 3-oxoadipate-enol-lactone => H+ + 3-Oxoadipate in the cytosol_0. 4-Carboxymethylbut-3-en-4-olide enol-lactonohydrolase (EC 3.1.1.24), encoded by PP_1380.
- 2-Hydroxymuconate => 4-Oxalocrotonate in the cytosol_0. 4-oxalocrotonate tautomerase (EC 5.3.2.-, 5.3.2.6), encoded by PP_2504.
- NADPH + O2 + H+ + Benzoate => NADP + cis-1,2-dihydroxybenzoate in the cytosol_0. rxn03898 (EC 1.14.12.10), encoded by PP_3162 or PP_3161.
- Parapyruvate <=> H2O + 4-Methylene-2-oxoglutarate in the cytosol_0. rxn03442 (EC 4.2.1.-), encoded by PP_3358.

Genes: PP_3755, PP_3164, PP_3166, PP_3713, PP_3162, PP_3161, PP_4655, PP_4656, PP_3358, PP_1617, PP_1381, PP_3648, PP_1379, PP_1380, PP_2504